Gut microbiome atlas model msp_0757: Phenylalanine, tyrosine and tryptophan biosynthesis
Organism: [Clostridium] sp. 28 12 & CAG:356 (metagenomic species pangenome msp_0757)
11 reactions.
The model file names no subsystems; reactions are grouped by the subsystem or pathway that their identifiers have in BiGG, VMH, KEGG or MetaCyc, so a group may be only a fragment of its pathway.

reaction | equation | compartment | EC | gene rule | PMID
rxn00474: L-Serine hydro-lyase (adding indoleglycerol-phosphate) | L-Serine + indol => H2O + L-Tryptophan | cytosol | 4.2.1.20 | - | -
rxn00791: N-(5-Phospho-D-ribosyl)anthranilate:pyrophosphate | Anthranilate + PRPP => PPi + N-5-phosphoribosyl-anthranilate | cytosol | 2.4.2.18 | - | -
rxn01268: Prephenate:NAD+ oxidoreductase(decarboxylating) | NAD + Prephenate => NADH + CO2 + p-hydroxyphenylpyruvate | cytosol | 1.3.1.12, 1.3.1.43, 1.3.1.52 | - | -
rxn01332: Phosphoenolpyruvate:D-erythrose-4-phosphate | H2O + Phosphoenolpyruvate + D-Erythrose4-phosphate => Phosphate + H+ + DAHP | cytosol | 2.5.1.54, 4.1.2.15 | - | -
rxn02212: 2-Dehydro-3-deoxy-D-arabino-heptonate 7-phosphate phosphate-lyase | DAHP => Phosphate + H+ + 5-Dehydroquinate | cytosol | 4.2.3.4, 4.6.1.3 | - | -
rxn02213: 3-Dehydroquinate hydro-lyase | 5-Dehydroquinate => H2O + 3-Dehydroshikimate | cytosol | 4.2.1.10 | - | -
rxn01740: Shikimate:NADP+ 5-oxidoreductase | NADP + Shikimate <=> NADPH + H+ + 3-Dehydroshikimate | cytosol | 1.1.1.25, 1.1.1.282 | - | -
rxn01682: (1S,2R)-1-C-(indol-3-yl)glycerol 3-phosphate | Glyceraldehyde3-phosphate + indol => Indoleglycerol phosphate | cytosol | 4.1.2.8, 4.2.1.20 | - | -
rxn01739: ATP:shikimate 3-phosphotransferase | ATP + Shikimate => ADP + 3-phosphoshikimate | cytosol | 2.7.1.71 | - | -
rxn02476: Phosphoenolpyruvate:3-phosphoshikimate | Phosphoenolpyruvate + 3-phosphoshikimate <=> Phosphate + H+ + 5-O--1-Carboxyvinyl-3-phosphoshikimate | cytosol | 2.5.1.19 | - | -
rxn01255: 5-O-(1-Carboxyvinyl)-3-phosphoshikimate phosphate-lyase | 5-O--1-Carboxyvinyl-3-phosphoshikimate => Phosphate + H+ + Chorismate | cytosol | 4.2.3.5 | - | -